One subsystem of Path2Models BMID000000140803, a genome-scale metabolic model of Saprospira grandis (strain Lewin): 4 reactions and 4 genes.
The model assigns no subsystems; reactions are grouped by the KEGG pathway of their KEGG reaction, so a group may be only a fragment of its pathway. Arrows are two-way because the pipeline did not curate directions.

- beta-D-fructofuranose 6-phosphate(2-) <=> alpha-D-glucose 6-phosphate(2-) in the intracellular. alpha-D-Glucose 6-phosphate ketol-isomerase (EC 5.3.1.9), encoded by SGRA_3386.
- H2O + UDP-D-glucose(2-) + 2 NAD(+) <=> 3 H(+) + 2 NADH(2-) + UDP-alpha-D-glucuronate(3-) in the intracellular. UDP-glucose:NAD+ 6-oxidoreductase (EC 1.1.1.22), encoded by SGRA_1727.
- H2O + Cellulose <=> cellobiose + Cellulose in the intracellular. 1,4-(1,3;1,4)-beta-D-Glucan 4-glucanohydrolase (EC 3.2.1.4, 3.2.1.91), encoded by SGRA_1005.
- linear maltodextrin + ADP <=> ADP-D-glucose + linear maltodextrin in the intracellular. ADP-glucose:1,4-alpha-D-glucan 4-alpha-D-glucosyltransferase (EC 2.4.1.21), encoded by SGRA_2294.

Genes: SGRA_3386, SGRA_1727, SGRA_1005, SGRA_2294

Subsystem: Starch and sucrose metabolism